Polyketide sugar unit biosynthesis in Mycobacterium tuberculosis H37Rv
Subsystem of sMtb_sbml_2 (erolkavvas/iEK1011_materials), a genome-scale metabolic model of Mycobacterium tuberculosis H37Rv. It holds 4 reactions and 6 genes.

- dTDP-glucose ⇌ H2O + 4,6-Dideoxy-4-oxo-dTDP-D-glucose in the cytoplasm. R06513 (EC 4.2.1.46), encoded by rmlB or galE1 or Rv3468c or Rv3784.
- NADP+ + dTDP-6-deoxy-L-mannose ⇌ H+ + NADPH + 4,6-Dideoxy-4-oxo-dTDP-D-glucose in the cytoplasm. R08935 (EC 1.1.1.-), encoded by rmlD.
- 4,6-Dideoxy-4-oxo-dTDP-D-glucose → dTDP-4-dehydro-6-deoxy-L-mannose in the cytoplasm. R06514 (EC 5.1.3.13), encoded by rmlC.
- H+ + NADPH + dTDP-4-dehydro-6-deoxy-L-mannose → NADP+ + dTDP-6-deoxy-L-mannose in the cytoplasm. R02777 (EC 1.1.1.133), no gene assigned.

Genes: rmlD, rmlC, rmlB, galE1, Rv3468c, Rv3784